Phospholipid Biosynthesis (SMP0466840)

Organism: Prevotella bryantii B14
Category: Metabolite Pathway / Metabolic
Propagated by homology from SMP0001017

Summary
Phospholipids are membrane components in E. coli. The major phospholipids of E. coli are phosphatidylethanolamine, phosphatidylglycerol, and cardiolipin. All phospholipids contain sn-glycerol-3-phosphate esterified with fatty acids at the sn-1 and sn-2 positions. The reaction starts from a glycerone phosphate (dihydroxyacetone phosphate) produced in glycolysis. The glycerone phosphate is transformed into an sn-glycerol 3-phosphate (glycerol 3 phosphate) by NADPH-driven glycerol-3-phosphate dehydrogenase. sn-Glycerol 3-phosphate is transformed to a 1-acyl-sn-glycerol 3-phosphate (lysophosphatidic acid). This can be achieved by an sn-glycerol-3-phosphate acyltransferase that interacts either with a long-chain acyl-CoA or with an acyl-[acp]. The 1-acyl-sn-glycerol 3-phosphate is transformed into a 1,2-diacyl-sn-glycerol 3-phosphate (phosphatidic acid) through a 1-acylglycerol-3-phosphate O-acyltransferase. This compound is then converted into a CPD-diacylglycerol through a CTP phosphatidate cytididyltransferase. CPD-diacylglycerol can be transformed either into an L-1-phosphatidylserine or an L-1-phosphatidylglycerol-phosphate through a phosphatidylserine synthase or a phosphatidylglycerophosphate synthase, respectively. The L-1-phosphatidylserine transforms into L-1-phosphatidylethanolamine through a phosphatidylserine decarboxylase. On the other hand, L-1-phosphatidylglycerol-phosphate gets transformed into an L-1-phosphatidyl-glycerol through a phosphatidylglycerophosphatase. These 2 products combine to produce a cardiolipin and an ethanolamine. The L-1 phosphatidyl-glycerol can also interact with cardiolipin synthase resulting in a glycerol and a cardiolipin.